Arnold2014_fum2_Cold_Loopless_Cyclic_Nmin (HAHerrmann/FluxSamplingCol0Fum2): sucrose synthesis
Organism: Arabidopsis thaliana
4 reactions and 6 genes.

1. F6P kinase (F6PK2_c), EC 2.7.1.105
   ATP + Fructose 6-phosphate => Fructose 2,6-bisphosphate + ADP + H+, proton  (cytosol)
   Genes: 4*(F2KP [AT1G07110]) Closed in the default model.

2. F26BP phosphorylase (F26BPPh_c), EC 3.1.3.46
   Fructose 2,6-bisphosphate + H2O, water => Orthophosphate + Fructose 6-phosphate  (cytosol)
   Genes: 4*(F2KP [AT1G07110]) Closed in the default model.

3. S6P synthase (S6PS_c), EC 2.4.1.14
   Fructose 6-phosphate + UDP-Glucose => Uridine diphosphate + Sucrose-6-phosphate  (cytosol)
   Genes: 2*(SPS1F [AT5G20280]) or 4*(SPS1F [AT5G20280]) Closed in the default model.

4. S6P phosphorylase (S6PPh_c), EC 3.1.3.24
   Sucrose-6-phosphate + H2O, water => Orthophosphate + Sucrose  (cytosol)
   Genes: 2*(AT2G35840 or SPP2 [AT3G52340]) Closed in the default model.

Genes: 4*, F2KP, 2*, SPS1F, AT2G35840, SPP2